EMBL GEMs Ruthenibacterium lactatiformans 585 1: Polyprenyl Metabolism
Organism: Ruthenibacterium lactatiformans 585 1
3 reactions and 2 genes.
The model file names no subsystems; reactions are grouped by the subsystem or pathway that their identifiers have in BiGG, VMH, KEGG or MetaCyc, so a group may be only a fragment of its pathway.

reaction | equation | compartment | EC | gene rule | PMID
DPPS: Decaprenyl synthase | Farnesyl diphosphate + 7 Isopentenyl diphosphate -> 7 Diphosphate + All trans Decaprenyl diphosphate | cytosol | 2.5.1.91 | uppS [WP_050005911_1] | -
UDPDPS: Undecaprenyl-diphosphate synthase | Isopentenyl diphosphate + All trans Decaprenyl diphosphate -> Diphosphate + Undecaprenyl diphosphate | cytosol | - | uppS [WP_050005911_1] | -
MECDPDH: 2C-methyl-D-erythritol 2,4 cyclodiphosphate dehydratase | 2-C-methyl-D-erythritol 2,4-cyclodiphosphate + H+ -> 1-hydroxy-2-methyl-2-(E)-butenyl 4-diphosphate + H2O | cytosol | - | WP_050005909.1 | -

Genes: uppS, WP_050005909.1